Pathway: Nucleotide metabolism - Corynebacterium faecale
KEGG pathway cfac01232
Organism: Corynebacterium faecale (Prokaryotes > Bacteria > Actinomycetota > Corynebacterium)
Derived from the reference map by orthology, which does not show that the pathway is active here.
Class: Pathway map

Deoxyribonucleotide biosynthesis, ADP/GDP/CDP/UDP => dATP/dGTP/dCTP/dUTP (module M00053, complete in this genome):
Step 1: ADP => dADP. dADP + Thioredoxin disulfide + H2O <=> Thioredoxin + ADP (R02017, EC 1.17.4.1). Catalysed by ribonucleoside-diphosphate reductase alpha chain: nrdE2 (CFAEC_11050); ribonucleoside-diphosphate reductase beta chain: nrdF1 (CFAEC_05625), nrdF2 (CFAEC_11035).
Step 2: dADP <=> dATP. ATP + dADP <=> ADP + dATP (R01137, EC 2.7.4.6). Catalysed by nucleoside-diphosphate kinase: ndk (CFAEC_10450).
Step 3: New starting compound: GDP => dGDP. dGDP + Thioredoxin disulfide + H2O <=> GDP + Thioredoxin (R02019, EC 1.17.4.1). Catalysed by ribonucleoside-diphosphate reductase alpha chain: nrdE2; ribonucleoside-diphosphate reductase beta chain: nrdF1, nrdF2.
Step 4: dGDP <=> dGTP. ATP + dGDP <=> ADP + dGTP (R01857, EC 2.7.4.6). Catalysed by nucleoside-diphosphate kinase: ndk.
Step 5: New starting compound: CDP => dCDP. dCDP + Thioredoxin disulfide + H2O <=> Thioredoxin + CDP (R02024, EC 1.17.4.1). Catalysed by ribonucleoside-diphosphate reductase alpha chain: nrdE2; ribonucleoside-diphosphate reductase beta chain: nrdF1, nrdF2.
Step 6: dCDP <=> dCTP. ATP + dCDP <=> ADP + dCTP (R02326, EC 2.7.4.6). Catalysed by nucleoside-diphosphate kinase: ndk.
Step 7: New starting compound: UDP <=> dUDP. dUDP + Thioredoxin disulfide + H2O <=> Thioredoxin + UDP (R02018, EC 1.17.4.1). Catalysed by ribonucleoside-diphosphate reductase alpha chain: nrdE2; ribonucleoside-diphosphate reductase beta chain: nrdF1, nrdF2.
Step 8: dUDP <=> dUTP. ATP + dUDP <=> ADP + dUTP (R02331, EC 2.7.4.6). Catalysed by nucleoside-diphosphate kinase: ndk.

Pyrimidine deoxyribonucleotide biosynthesis, UDP => dTTP (module M00938, complete in this genome):
Step 1: UDP <=> dUDP. Reaction R02018 (nrdE2, nrdF1, nrdF2), as in step 7 of module M00053.
Step 2: dUDP <=> dUTP. Reaction R02331 (ndk), as in step 8 of module M00053.
Step 3: dUTP => dUMP. dUTP + H2O <=> dUMP + Diphosphate (R02100, EC 3.6.1.23). Catalysed by dUTP diphosphatase: dut (CFAEC_08075).
Step 4: dUMP => dTMP. dUMP + 5,10-Methylenetetrahydrofolate <=> Dihydrofolate + dTMP (R02101, EC 2.1.1.45). Catalysed by thymidylate synthase: thyA (CFAEC_03750). Alternatively: 5,10-Methylenetetrahydrofolate + dUMP + NADPH + H+ <=> Tetrahydrofolate + dTMP + NADP+ (R06613, EC 2.1.1.148). Catalysed by thymidylate synthase (FAD): thyX (CFAEC_08455).
Step 5: dTMP => dTDP. ATP + dTMP <=> ADP + dTDP (R02094, EC 2.7.4.9). Catalysed by dTMP kinase: tmk (CFAEC_03250).
Step 6: dTDP <=> dTTP. ATP + dTDP <=> ADP + dTTP (R02093, EC 2.7.4.6). Catalysed by nucleoside-diphosphate kinase: ndk.

Guanine ribonucleotide biosynthesis, IMP => GDP,GTP (module M00050, complete in this genome):
Step 1: IMP => Xanthosine 5'-phosphate. IMP + NAD+ + H2O <=> Xanthosine 5'-phosphate + NADH + H+ (R01130, EC 1.1.1.205). Catalysed by IMP dehydrogenase: guaB1 (CFAEC_02570), CFAEC_02575.
Step 2: Xanthosine 5'-phosphate => GMP. ATP + Xanthosine 5'-phosphate + Ammonia <=> AMP + Diphosphate + GMP (R01230, EC 6.3.5.2). Catalysed by GMP synthase (glutamine-hydrolysing): guaA (CFAEC_02585), CFAEC_07415. Alternatively: ATP + Xanthosine 5'-phosphate + L-Glutamine + H2O <=> AMP + Diphosphate + GMP + L-Glutamate (R01231, EC 6.3.5.2). Catalysed by GMP synthase (glutamine-hydrolysing): guaA, CFAEC_07415.
Step 3: GMP <=> GDP. ATP + GMP <=> ADP + GDP (R00332, EC 2.7.4.8). Catalysed by guanylate kinase: gmk (CFAEC_07685).
Step 4: GDP <=> GTP. ATP + GDP <=> ADP + GTP (R00330, EC 2.7.4.6). Catalysed by nucleoside-diphosphate kinase: ndk.

Pyrimidine ribonucleotide biosynthesis, UMP => UDP/UTP,CDP/CTP (module M00052, complete in this genome):
Step 1: UMP <=> UDP. ATP + UMP <=> ADP + UDP (R00158, EC 2.7.4.22). Catalysed by uridylate kinase: pyrH (CFAEC_08725).
Step 2: UDP <=> UTP. ATP + UDP <=> ADP + UTP (R00156, EC 2.7.4.6). Catalysed by nucleoside-diphosphate kinase: ndk.
Step 3: UTP => CTP. ATP + UTP + Ammonia <=> ADP + Orthophosphate + CTP (R00571, EC 6.3.4.2). Catalysed by CTP synthase: pyrG (CFAEC_06805). Alternatively: ATP + UTP + L-Glutamine + H2O <=> ADP + Orthophosphate + CTP + L-Glutamate (R00573, EC 6.3.4.2). Catalysed by CTP synthase: pyrG.
Step 4: CTP <=> CDP. ATP + CDP <=> ADP + CTP (R00570, EC 2.7.4.6). Catalysed by nucleoside-diphosphate kinase: ndk.

Adenine ribonucleotide biosynthesis, IMP => ADP,ATP (module M00049, complete in this genome):
Step 1: IMP => N6-(1,2-Dicarboxyethyl)-AMP. GTP + IMP + L-Aspartate <=> GDP + Orthophosphate + N6-(1,2-Dicarboxyethyl)-AMP (R01135, EC 6.3.4.4). Catalysed by adenylosuccinate synthase: purA (CFAEC_12025).
Step 2: N6-(1,2-Dicarboxyethyl)-AMP => AMP. N6-(1,2-Dicarboxyethyl)-AMP <=> Fumarate + AMP (R01083, EC 4.3.2.2). Catalysed by adenylosuccinate lyase: purB (CFAEC_11440).
Step 3: AMP <=> ADP. ATP + AMP <=> 2 ADP (R00127, EC 2.7.4.3). Catalysed by adenylate kinase: adk (CFAEC_02350).
Step 4: ADP <=> ATP. ATP + NDP <=> ADP + Nucleoside triphosphate (R00331, EC 2.7.4.6). Catalysed by nucleoside-diphosphate kinase: ndk.

Adenine ribonucleotide degradation, AMP => Urate (module M00958, partly present):
Step 1: AMP => IMP. Reaction R00181. No gene is listed for this step.
Step 2: IMP => Inosine. IMP + H2O <=> Inosine + Orthophosphate (R01126, EC 3.1.3.5). Catalysed by 5'-nucleotidase: yhcR (CFAEC_01450); 5'-nucleotidase: nagD (CFAEC_09830).
Step 3: From the substrate of step 1: AMP => Adenosine. AMP + H2O <=> Adenosine + Orthophosphate (R00183, EC 3.1.3.5). Catalysed by 5'-nucleotidase: yhcR; 5'-nucleotidase: nagD.
Step 4: Adenosine => Inosine. Adenosine + H2O <=> Inosine + Ammonia (R01560, EC 3.5.4.4). Catalysed by purine-nucleoside/S-methyl-5'-thioadenosine phosphorylase / adenosine deaminase: yfiH (CFAEC_09310).
Step 5: Inosine <=> Hypoxanthine. Inosine + Orthophosphate <=> Hypoxanthine + alpha-D-Ribose 1-phosphate (R01863, EC 2.4.2.1). Catalysed by purine-nucleoside/S-methyl-5'-thioadenosine phosphorylase / adenosine deaminase: yfiH.
Step 6: Hypoxanthine => Xanthine. Reaction R01768 or R01769. No gene is listed for this step.
Step 7: Xanthine => Urate. Reaction R02103 or R02107. No gene is listed for this step.

Guanine ribonucleotide degradation, GMP => Urate (module M00959, partly present):
Step 1: GMP => Guanosine. GMP + H2O <=> Guanosine + Orthophosphate (R01227, EC 3.1.3.5). Catalysed by 5'-nucleotidase: yhcR; 5'-nucleotidase: nagD.
Step 2: Guanosine <=> Guanine. Guanosine + Orthophosphate <=> Guanine + alpha-D-Ribose 1-phosphate (R02147, EC 2.4.2.1). Catalysed by purine-nucleoside/S-methyl-5'-thioadenosine phosphorylase / adenosine deaminase: yfiH.
Step 3: Guanine => Xanthine. Reaction R01676. No gene is listed for this step.
Step 4: Xanthine => Urate. Reaction R02103 or R02107. No gene is listed for this step.

Further reactions:
AMP => Adenine. AMP + H2O <=> Adenine + D-Ribose 5-phosphate (R00182, EC 3.2.2.4). Catalysed by AMP nucleosidase: amn (CFAEC_00385).
Adenine <=> AMP. AMP + Diphosphate <=> Adenine + 5-Phospho-alpha-D-ribose 1-diphosphate (R00190, EC 2.4.2.7). Catalysed by adenine phosphoribosyltransferase: apt (CFAEC_07885).
Hypoxanthine => IMP. IMP + Diphosphate <=> Hypoxanthine + 5-Phospho-alpha-D-ribose 1-diphosphate (R01132, EC 2.4.2.8). Catalysed by hypoxanthine phosphoribosyltransferase: hpt (CFAEC_11730).
GMP => IMP. IMP + Ammonia + NADP+ <=> GMP + NADPH + H+ (R01134, EC 1.7.1.7). Catalysed by GMP reductase: guaB2 (CFAEC_11655).
dGTP => Deoxyguanosine. dGTP + H2O <=> Deoxyguanosine + Triphosphate (R01856, EC 3.1.5.1). Catalysed by dGTPase: dgt (CFAEC_09910).
dGMP => Deoxyguanosine. dGMP + H2O <=> Deoxyguanosine + Orthophosphate (R01968, EC 3.1.3.5). Catalysed by 5'-nucleotidase: yhcR; 5'-nucleotidase: nagD.
Guanine => GMP. GMP + Diphosphate <=> Guanine + 5-Phospho-alpha-D-ribose 1-diphosphate (R01229, EC 2.4.2.8). Catalysed by hypoxanthine phosphoribosyltransferase: hpt.
dGMP <=> dGDP. ATP + dGMP <=> ADP + dGDP (R02090, EC 2.7.4.8). Catalysed by guanylate kinase: gmk.
Uracil => UMP. UMP + Diphosphate <=> Uracil + 5-Phospho-alpha-D-ribose 1-diphosphate (R00966, EC 2.4.2.9). Catalysed by uracil phosphoribosyltransferase: upp (CFAEC_03000); pyrimidine operon attenuation protein / uracil phosphoribosyltransferase: pyrR (CFAEC_07720).
UMP => Uridine. UMP + H2O <=> Uridine + Orthophosphate (R00963, EC 3.1.3.5). Catalysed by 5'-nucleotidase: yhcR; 5'-nucleotidase: nagD.
Uridine => Uracil. Uridine + H2O <=> Uracil + D-Ribose (R01080, EC 3.2.2.3). Catalysed by inosine/uridine nucleosidase: rihB (CFAEC_06470).
CMP => Cytidine. CMP + H2O <=> Cytidine + Orthophosphate (R00511, EC 3.1.3.5). Catalysed by 5'-nucleotidase: yhcR; 5'-nucleotidase: nagD.
CMP <=> CDP. ATP + CMP <=> ADP + CDP (R00512, EC 2.7.4.25). Catalysed by CMP/dCMP kinase: cmk (CFAEC_06855).
dUMP => dUDP. ATP + dUMP <=> ADP + dUDP (R02098, EC 2.7.4.9). Catalysed by dTMP kinase: tmk.
dUMP => Deoxyuridine. dUMP + H2O <=> Deoxyuridine + Orthophosphate (R02102, EC 3.1.3.5). Catalysed by 5'-nucleotidase: yhcR; 5'-nucleotidase: nagD.
dCMP => Deoxycytidine. dCMP + H2O <=> Deoxycytidine + Orthophosphate (R01664, EC 3.1.3.5). Catalysed by 5'-nucleotidase: yhcR; 5'-nucleotidase: nagD.
dCMP <=> dCDP. ATP + dCMP <=> ADP + dCDP (R01665, EC 2.7.4.25). Catalysed by CMP/dCMP kinase: cmk.
dCTP => dUTP. dCTP + H2O <=> dUTP + Ammonia (R02325, EC 3.5.4.13). Catalysed by dCTP deaminase: dcd (CFAEC_12375).
dTMP => Thymidine. dTMP + H2O <=> Thymidine + Orthophosphate (R01569, EC 3.1.3.5). Catalysed by 5'-nucleotidase: yhcR; 5'-nucleotidase: nagD.
dTTP => dTMP. dTTP + H2O <=> dTMP + Diphosphate (R11323, EC 3.6.1.-). Catalysed by nucleoside triphosphate pyrophosphatase: maf (CFAEC_03080).
Inosine => Hypoxanthine. Inosine + H2O <=> Hypoxanthine + D-Ribose (R01770, EC 3.2.2.2). Catalysed by inosine/uridine nucleosidase: rihB.
Adenosine <=> Adenine. Adenosine + Orthophosphate <=> Adenine + alpha-D-Ribose 1-phosphate (R01561, EC 2.4.2.1). Catalysed by purine-nucleoside/S-methyl-5'-thioadenosine phosphorylase / adenosine deaminase: yfiH.
Xanthine => Xanthosine 5'-phosphate. Xanthosine 5'-phosphate + Diphosphate <=> Xanthine + 5-Phospho-alpha-D-ribose 1-diphosphate (R02142, EC 2.4.2.8). Catalysed by hypoxanthine phosphoribosyltransferase: hpt.
Xanthosine 5'-phosphate => Xanthosine. Xanthosine 5'-phosphate + H2O <=> Xanthosine + Orthophosphate (R02719, EC 3.1.3.5). Catalysed by 5'-nucleotidase: yhcR; 5'-nucleotidase: nagD.
ATP => dATP. ATP + Formate <=> dATP + CO2 + H2O (R11634, EC 1.1.98.6). Catalysed by ribonucleoside-triphosphate reductase (formate): nrdD (CFAEC_10795).
GTP => dGTP. GTP + Formate <=> dGTP + CO2 + H2O (R11633, EC 1.1.98.6). Catalysed by ribonucleoside-triphosphate reductase (formate): nrdD.
UTP => UMP. UTP + H2O <=> UMP + Diphosphate (R00662, EC 3.6.1.-). Catalysed by nucleoside triphosphate pyrophosphatase: maf.
UTP => dUTP. UTP + Formate <=> dUTP + CO2 + H2O (R11635, EC 1.1.98.6). Catalysed by ribonucleoside-triphosphate reductase (formate): nrdD.
CTP => CMP. CTP + H2O <=> CMP + Diphosphate (R00515, EC 3.6.1.-). Catalysed by nucleoside triphosphate pyrophosphatase: maf.
CTP => dCTP. CTP + Formate <=> dCTP + CO2 + H2O (R11636, EC 1.1.98.6). Catalysed by ribonucleoside-triphosphate reductase (formate): nrdD.
XTP => Xanthosine 5'-phosphate. XTP + H2O <=> Xanthosine 5'-phosphate + Diphosphate (R02720, EC 3.6.1.66). Catalysed by XTP/dITP diphosphohydrolase: rdgB (CFAEC_10955).
dIDP <=> dITP. ATP + dIDP <=> ADP + dITP (R03530, EC 2.7.4.6). Catalysed by nucleoside-diphosphate kinase: ndk.
dITP => 2'-Deoxyinosine 5'-phosphate. dITP + H2O <=> 2'-Deoxyinosine 5'-phosphate + Diphosphate (R03531, EC 3.6.1.66). Catalysed by XTP/dITP diphosphohydrolase: rdgB.
2'-Deoxyinosine 5'-phosphate => Deoxyinosine. 2'-Deoxyinosine 5'-phosphate + H2O <=> Deoxyinosine + Orthophosphate (R12958, EC 3.1.3.5). Catalysed by 5'-nucleotidase: yhcR; 5'-nucleotidase: nagD.
IDP <=> ITP. ATP + IDP <=> ADP + ITP (R00722, EC 2.7.4.6). Catalysed by nucleoside-diphosphate kinase: ndk.
dAMP <=> dADP. ATP + dAMP <=> ADP + dADP (R01547, EC 2.7.4.3). Catalysed by adenylate kinase: adk.
dAMP => Deoxyadenosine. dAMP + H2O <=> Deoxyadenosine + Orthophosphate (R02088, EC 3.1.3.5). Catalysed by 5'-nucleotidase: yhcR; 5'-nucleotidase: nagD.

Modules complete in this genome:
Adenine ribonucleotide biosynthesis, IMP => ADP,ATP (M00049)
Guanine ribonucleotide biosynthesis, IMP => GDP,GTP (M00050)
Pyrimidine ribonucleotide biosynthesis, UMP => UDP/UTP,CDP/CTP (M00052)
Deoxyribonucleotide biosynthesis, ADP/GDP/CDP/UDP => dATP/dGTP/dCTP/dUTP (M00053)
Pyrimidine deoxyribonucleotide biosynthesis, UDP => dTTP (M00938)
